Pathway: Glutathione metabolism - Brucella suis ATCC 23445
KEGG pathway bmt00480
Organism: Brucella suis ATCC 23445 (Prokaryotes > Bacteria > Alphaproteobacteria > Brucella)
Derived from the reference map by orthology, which does not show that the pathway is active here.
Class: Metabolism > Metabolism of other amino acids

[Glutathione biosynthesis, glutamate => glutathione (module M00118, complete in this genome)]
(1) L-Glutamate => gamma-L-Glutamyl-L-cysteine. ATP + L-Glutamate + L-Cysteine <=> ADP + Orthophosphate + gamma-L-Glutamyl-L-cysteine (R00894, EC 6.3.2.2). Catalysed by glutamate---cysteine ligase: BSUIS_B0755.
(2) gamma-L-Glutamyl-L-cysteine => Glutathione. ATP + gamma-L-Glutamyl-L-cysteine + Glycine <=> ADP + Orthophosphate + Glutathione (R00497, EC 6.3.2.3). Catalysed by glutathione synthase: gshB (BSUIS_A1971).

[Further reactions]
* 5-Oxoproline => L-Glutamate. ATP + 5-Oxoproline + 2 H2O <=> ADP + Orthophosphate + L-Glutamate (R00251, EC 3.5.2.9). Catalysed by 5-oxoprolinase (ATP-hydrolysing): BSUIS_B0665.
* NADPH + Glutathione disulfide => NADP+ + Glutathione. 2 Glutathione + NADP+ <=> Glutathione disulfide + NADPH + H+ (R00115, EC 1.8.1.7). Catalysed by glutathione reductase (NADPH): gor (BSUIS_A1055).
* Cys-Gly => Glycine + L-Cysteine. Cys-Gly + H2O <=> L-Cysteine + Glycine (R00899, EC 3.4.11.1, 3.4.11.2). Catalysed by leucyl aminopeptidase: pepA (BSUIS_A0717), pepB (BSUIS_A2018); aminopeptidase N: pepN (BSUIS_A0647).
* RX + Glutathione => R-S-Glutathione. RX + Glutathione <=> Halide + R-S-Glutathione (R03522, EC 2.5.1.18). Catalysed by glutathione S-transferase: BSUIS_B1039, BSUIS_B0997, gstA (BSUIS_A1550), BSUIS_A0731, BSUIS_A0991.
* R-S-Cysteinylglycine => S-Substituted L-cysteine + Glycine. R-S-Cysteinylglycine + H2O <=> S-Substituted L-cysteine + Glycine (R04951, EC 3.4.11.1, 3.4.11.2). Catalysed by leucyl aminopeptidase: pepA, pepB; aminopeptidase N: pepN.
* Glutathione <=> Cys-Gly + 5-Oxoproline (R11861, EC 4.3.2.7). Catalysed by glutathione-specific gamma-glutamylcyclotransferase: BSUIS_A1831.
* Glutathione => Glutathione disulfide. 2 Glutathione + ROOH <=> Glutathione disulfide + H2O + ROH (R12578, EC 1.11.1.27). Catalysed by glutaredoxin/glutathione-dependent peroxiredoxin: BSUIS_A0505.
* NADP+ => NADPH. Isocitrate + NADP+ <=> 2-Oxoglutarate + CO2 + NADPH + H+ (R00267, EC 1.1.1.42). Catalysed by isocitrate dehydrogenase: BSUIS_A1247.
* NADP+ => NADPH. 6-Phospho-D-gluconate + NADP+ <=> D-Ribulose 5-phosphate + CO2 + NADPH + H+ (R01528, EC 1.1.1.44). Catalysed by 6-phosphogluconate dehydrogenase: gnd (BSUIS_B0116).
* NADP+ => NADPH. beta-D-Glucose 6-phosphate + NADP+ <=> D-Glucono-1,5-lactone 6-phosphate + NADPH + H+ (R02736, EC 1.1.1.363, 1.1.1.49). Catalysed by glucose-6-phosphate 1-dehydrogenase: zwf (BSUIS_B0770).
* L-Ornithine => Putrescine. L-Ornithine <=> Putrescine + CO2 (R00670, EC 4.1.1.17). Catalysed by ornithine decarboxylase: BSUIS_B0106.

[Modules complete in this genome]
* Glutathione biosynthesis, glutamate => glutathione (M00118)
